Purine synthesis in Acinetobacter baumannii AB1H8
Subsystem of AGORA2 Acinetobacter baumannii AB1H8, a genome-scale metabolic model of Acinetobacter baumannii AB1H8, version 2.01. It holds 12 reactions and 11 genes.

1. adenylsuccinate lyase, EC 4.3.2.2
   N6-(1,2-Dicarboxyethyl)-AMP ⇌ AMP + Fumarate  (cytosol)
   Genes: B820_RS0102370
   Rhea 16856; KEGG R01083; MetaNetX MNXR95493

2. adenylosuccinate lyase, EC 4.3.2.2
   (S)-2-[5-Amino-1-(5-phospho-D-ribosyl)imidazole-4-carboxamido]succinate ⇌ 5-Amino-1-(5-Phospho-D-ribosyl)imidazole-4-carboxamide + Fumarate  (cytosol)
   Genes: B820_RS0102370
   MetaNetX MNXR95494

3. Phosphoribosylaminoimidazolecarboxamide Formyltransferase, EC 2.1.2.3
   10-Formyltetrahydrofolate + 5-Amino-1-(5-Phospho-D-ribosyl)imidazole-4-carboxamide ⇌ 5-Formamido-1-(5-phospho-D-ribosyl)imidazole-4-carboxamide + 5,6,7,8-Tetrahydrofolate  (cytosol)
   Genes: 1222031.3.817_12.peg
   Rhea 22195; KEGG R04560; MetaNetX MNXR95639

4. IMP Cyclohydrolase, EC 2.1.2.3, 3.5.4.10
   H2O + IMP ⇌ 5-Formamido-1-(5-phospho-D-ribosyl)imidazole-4-carboxamide  (cytosol)
   Genes: 1222031.3.817_12.peg
   Rhea 18448; KEGG R01127; MetaNetX MNXR100783

5. Glutamine Phosphoribosyldiphosphate Amidotransferase, EC 2.4.2.14
   L-glutamine + H2O + 5-Phospho-alpha-D-ribose 1-diphosphate → L-glutamate + Diphosphate + 5-Phospho-beta-D-ribosylamine  (cytosol)
   Genes: 1222031.3.3673.peg
   Rhea 14908; KEGG R01072; MetaNetX MNXR100287

6. phosphoribosylglycinamide synthetase, EC 6.3.4.13
   ATP + Glycine + 5-Phospho-beta-D-ribosylamine → ADP + N1-(5-Phospho-D-ribosyl)glycinamide + H+ + phosphate  (cytosol)
   Genes: 1222031.3.818.peg
   MetaNetX MNXR69784

7. phosphoribosylglycinamide formyltransferase, irreversible, EC 2.1.2.2
   10-Formyltetrahydrofolate + N1-(5-Phospho-D-ribosyl)glycinamide → N2-Formyl-N1-(5-phospho-D-ribosyl)glycinamide + H+ + 5,6,7,8-Tetrahydrofolate  (cytosol)
   Genes: 1222031.3.305_4.peg or 1222031.3.604_3.peg
   MetaNetX MNXR2551

8. Phosphoribosylformylglycinamidine Synthase, EC 6.3.5.3
   ATP + N2-Formyl-N1-(5-phospho-D-ribosyl)glycinamide + L-glutamine + H2O → ADP + 2-(Formamido)-N1-(5-phospho-D-ribosyl)acetamidine + L-glutamate + H+ + phosphate  (cytosol)
   Genes: 1222031.3.582_5_6.peg or 1222031.3.582_5_6.peg
   MetaNetX MNXR103165

9. phosphoribosylaminoimidazole synthase, EC 6.3.3.1
   ATP + 2-(Formamido)-N1-(5-phospho-D-ribosyl)acetamidine → ADP + 5-amino-1-(5-phospho-D-ribosyl)imidazole + 2 H+ + phosphate  (cytosol)
   Genes: 1222031.3.603_8.peg
   MetaNetX MNXR103157

10. Phosphoribosylaminoimidazole carboxylase, EC 4.1.1.21
   5-amino-1-(5-phospho-D-ribosyl)imidazole + ATP + Bicarbonate → 5-amino-1-(5-phospho-D-ribosyl)imidazole-4-carboxylate + ADP + H+ + phosphate  (cytosol)
   Genes: 1222031.3.3218_9.peg
   MetaNetX MNXR79878

11. phosphoribosylaminoimidazolesuccinocarboxamide synthase, EC 6.3.2.6
   5-amino-1-(5-phospho-D-ribosyl)imidazole-4-carboxylate + L-aspartate + ATP → (S)-2-[5-Amino-1-(5-phospho-D-ribosyl)imidazole-4-carboxamido]succinate + ADP + H+ + phosphate  (cytosol)
   Genes: 1222031.3.2427_10.peg
   MetaNetX MNXR103158

12. GAR transformylase-T, EC 2.1.2.-
   ATP + Formate + N1-(5-Phospho-D-ribosyl)glycinamide → ADP + N2-Formyl-N1-(5-phospho-D-ribosyl)glycinamide + H+ + phosphate  (cytosol)
   Genes: B820_RS0101535
   MetaNetX MNXR2552

Genes: B820_RS0102370, 1222031.3.817_12.peg, 1222031.3.3218_9.peg, 1222031.3.305_4.peg, 1222031.3.604_3.peg, B820_RS0101535, 1222031.3.3673.peg, 1222031.3.818.peg, 1222031.3.603_8.peg, 1222031.3.2427_10.peg, 1222031.3.582_5_6.peg